One subsystem of Reduced_model_CF_ZeLa_P8_Bio146 (LewisLabUCSD/iCHO3K), a genome-scale metabolic model of an organism or community that the file does not name: 6 reactions and 7 genes.

1. Desmosterol Reductase
   proton + nicotinamide adenine dinucleotide phosphate - reduced + desmosterol; 3beta-cholesta-5,24-dien-3-ol -> nicotinamide adenine dinucleotide phosphate + chsterol c  (endoplasmic reticulum)
   Genes: Dhcr24

2. Hydroxymethylglutaryl CoA reductase (ir) in cytosol
   2 proton + 2 nicotinamide adenine dinucleotide phosphate - reduced + hydroxymethylglutaryl coa c27h39n7o20p3s <-> 2 nicotinamide adenine dinucleotide phosphate + coenzyme a + (r)-mevalonate; 3,5-dihydroxy-3-methylvaleric acid  (cytosol)
   Genes: Hmgcr

3. mevalonate kinase (atp) cytosol
   atp c10h12n5o13p3 + (r)-mevalonate; 3,5-dihydroxy-3-methylvaleric acid -> proton + adp c10h12n5o10p2 + r 5 phosphomevalonate c6h10o7p  (cytosol)
   Genes: Mvk

4. phosphomevalonate kinase, cytosol
   atp c10h12n5o13p3 + r 5 phosphomevalonate c6h10o7p -> adp c10h12n5o10p2 + r 5 diphosphomevalonate c6h10o10p2  (cytosol)
   Genes: Pmvk

5. diphosphomevalonate decarboxylase, cytosol
   atp c10h12n5o13p3 + r 5 diphosphomevalonate c6h10o10p2 -> co2 + phosphate + adp c10h12n5o10p2 + isopentenyl diphosphate  (cytosol)
   Genes: Mvd

6. isopentenyl-diphosphate D-isomerase, EC 5.3.3.2
   isopentenyl diphosphate <-> dimethylallyl diphosphate  (cytosol)
   Genes: Idi2 or Idi1

Genes: Mvd, Dhcr24, Hmgcr, Idi2, Idi1, Mvk, Pmvk

Subsystem: SQUALENE AND CHOLESTEROL SYNTHESIS